Pathway: Lysine degradation - Chlamydia trachomatis L2b/Ams5
KEGG pathway ctlz00310
Organism: Chlamydia trachomatis L2b/Ams5 (Prokaryotes > Bacteria > Chlamydiota > Chlamydia)
The steps and any description are KEGG's general ones. This genome's genes are matched to them by orthology.
Class: Metabolism > Amino acid metabolism

Reactions:
* [Dihydrolipoyllysine-residue succinyltransferase] S-glutaryldihydrolipoyllysine => Glutaryl-CoA. Glutaryl-CoA + Enzyme N6-(dihydrolipoyl)lysine <=> CoA + [Dihydrolipoyllysine-residue succinyltransferase] S-glutaryldihydrolipoyllysine (R02571, EC 2.3.1.61). Catalysed by 2-oxoglutarate dehydrogenase E2 component (dihydrolipoamide succinyltransferase): L2BAMS5_00057, L2BAMS5_00415.
* Enzyme N6-(dihydrolipoyl)lysine => Enzyme N6-(lipoyl)lysine. Enzyme N6-(dihydrolipoyl)lysine + NAD+ <=> Enzyme N6-(lipoyl)lysine + NADH + H+ (R07618, EC 1.8.1.4). Catalysed by dihydrolipoyl dehydrogenase: L2BAMS5_00585.
